reconB (resendislab/Modeling_Heterogeneity_Cancer_Metabolism_MICOM), a genome-scale metabolic model of Homo sapiens: subsystems with one or two reactions

Heme degradation
- 3 dioxygen + 5 proton + 3 NADPH(4-) + ferroheme b -> 3 water + 3 NADP(3-) + biliverdin(2-) + carbon monoxide + iron(2+) in the cytoplasm. Heme oxygenase 1 (EC 1.14.99.3), encoded by HMOX1 [HGNC:5013] or HMOX2 [HGNC:5014]. PMID 16356137. TDV (4/28/2004) There are conflicting data on how many moles of NADPH consumed per mole of Biliverdine (Tenhunen 1969, Ryter, 2000). Heme oxygenase is a well known enzyme
- proton + NADPH(4-) + biliverdin(2-) -> NADP(3-) + bilirubin(2-) in the cytoplasm. Nad(p)h biliverdin reductase (EC 1.3.1.24), encoded by BLVRA [HGNC:1062] or BLVRB [HGNC:1063]. PMID 12456881, 7656592, 8117274.

Vitamin C metabolism
- NADPH(4-) + dehydroascorbide(1-) + proton -> NADP(3-) + L-ascorbate in the cytoplasm. dehydroascorbate reductase (EC 1.6.5.4), encoded by GLRX2 [HGNC:16065] or GLRX [HGNC:4330] or GSTO1 [HGNC:13312]. PMID 11297543.
- dehydroascorbide(1-) + 2 glutathionate(1-) -> L-ascorbate + glutathione disulfide(2-) in the cytoplasm. Glutathione dehydrogenase (dehydroascorbate reductase) (EC 1.8.5.1), encoded by GLRX [HGNC:4330] or GLRX2 [HGNC:16065] or GLRX2 [HGNC:16065]. PMID 15970797, 16399380. NCD. activity catalyzed by GSTO2-2

Cytochrome metabolism
- dioxygen + proton + NADPH(4-) + palmitate -> water + NADP(3-) + 16-hydroxypalmitate in the cytoplasm. Fatty acid omega-hydroxylase (EC 1.14.13.), encoded by CYP4A11 [HGNC:2642]. PMID 11996015, 7679927, 8274222. fatty acid omega hydroxylation NJ

Fructose and mannose metabolism
- keto-D-fructose 1-phosphate <-> glycerone phosphate(2-) + D-glyceraldehyde in the cytoplasm. D-Fructose 1-phosphate D-glyceraldehyde-3-phosphate-lyase (EC 4.1.2.13), encoded by ALDOA [HGNC:414] or ALDOB [HGNC:417] or ALDOC [HGNC:418].
- ATP(4-) + D-glyceraldehyde -> ADP(3-) + proton + glyceraldehyde 3-phosphate(2-) in the cytoplasm. triokinase (EC 2.7.1.28), no gene assigned.

C5-branched dibasic acid metabolism
- coenzyme A(4-) + ATP(4-) + mesaconate(2-) <-> ADP(3-) + hydrogenphosphate + mesaconyl-CoA in the mitochondrion. mesaconate--CoA ligase (ADP-forming), mitochondrial (EC 6.2.1.5), no gene assigned. PMID 13783048.
- coenzyme A(4-) + GTP(4-) + mesaconate(2-) <-> hydrogenphosphate + GDP(3-) + mesaconyl-CoA in the mitochondrion. mesaconate--CoA ligase (GDP-forming) (EC 6.2.1.4), no gene assigned. PMID 13783048.

beta-Alanine metabolism
- water + acryloyl-CoA(4-) -> 3-hydroxypropanoyl-CoA(4-) in the mitochondrion. Propenoyl-CoA hydrolase (m) (EC 4.2.1.17), encoded by ECHS1 [HGNC:3151] or EHHADH [HGNC:3247] or (HADHA [HGNC:4801] and HADHB [HGNC:4803]) or AUH [HGNC:890]. PMID 8824301. SAB made up name because name in KEGG seemed wrong. in vitro assay

Vitamin D metabolism
- cholesta-5,7-dien-3beta-ol <-> Previtamin D3 in the cytoplasm. Previtamin D3 formation, no gene assigned. PMID 6281884. This reaction takes place in skin and needs UV 290-305. based on Vitamins, G.F.M. Ball,2004, Blackwell publishing, 1st ed (book) pg.194 IT
- Previtamin D3 <-> calciol in the cytoplasm. Vitamin D3 formation, no gene assigned. PMID 8392061. This reaction takes place in skin and needs body temperature based on Vitamins, G.F.M. Ball,2004, Blackwell publishing, 1st ed (book) pg.194 IT

Urea cycle
- FAD + sarcosine + (6S)-5,6,7,8-tetrahydrofolate(2-) -> FADH2(2-) + glycine + (6R)-5,10-methylenetetrahydrofolate(2-) in the mitochondrion. Sarcosine dehydrogenase (m) (EC 1.5.99.2), encoded by SARDH [HGNC:10536]. PMID 10444331. SAB EC # is questionable overall reaction is questionable
- water + NAD(1-) + L-glutamic 5-semialdehyde <-> 2 proton + NADH(2-) + L-glutamate(1-) in the mitochondrion. L-Glutamate 5-semialdehyde:NAD+ oxidoreductase Arginine and proline metabolism EC:1.5.1.12, encoded by ALDH4A1 [HGNC:406]. PMID 1286669, 2211729.

Vitamin B6 metabolism
- dioxygen + pyridoxine -> hydrogen peroxide + pyridoxal in the cytoplasm. Pyridoxine:oxygen oxidoreductase (deaminating) Vitamin B6 metabolism EC:1.1.3.12, encoded by PNPO [HGNC:30260]. PMID 6088736, 9601034.

CoA synthesis
- water + 3-hydroxypropanoyl-CoA(4-) -> proton + coenzyme A(4-) + 3-hydroxypropionate in the mitochondrion. 3-hydroxyisobutyryl-CoA hydrolase beta-Alanine metabolism / Propanoate metabolism EC:3.1.2.4, encoded by HIBCH [HGNC:4908]. PMID 10989434, 8188708, 8824301.

Vitamin B2 metabolism
- proton + NADH(2-) + FAD <-> NAD(1-) + FADH2(2-) in the cytoplasm. RE3347 (EC 1.5.1.29), no gene assigned. PMID 10620517.

Arachidonic acid metabolism
- glutathionate(1-) + (5Z,9E,14Z)-(8xi,11R,12S)-11,12-epoxy-8-hydroxyicosa-5,9,14-trienoate <-> hepoxilin A3-C in the mitochondrion. RE3521 (EC 2.5.1.18), encoded by GSTK1 [HGNC:16906] or GSTZ1 [HGNC:4643] or MGST1 [HGNC:7061]. PMID 9755286.
- glutathionate(1-) + (5Z,9E,14Z)-(8xi,11R,12S)-11,12-epoxy-8-hydroxyicosa-5,9,14-trienoate <-> hepoxilin A3-C in the endoplasmic reticulum. RE3521 (EC 2.5.1.18), encoded by MGST1 [HGNC:7061] or MGST2 [HGNC:7063] or MGST3 [HGNC:7064]. PMID 9755286.